One subsystem of bin53.mdl (vicru93/Community-scale-metabolic-modelling-in-AD), a genome-scale metabolic model of an organism or community that the file does not name: 19 reactions and 60 genes.
The model file names no subsystems; reactions are grouped by the subsystem or pathway that their identifiers have in BiGG, VMH, KEGG or MetaCyc, so a group may be only a fragment of its pathway.

reaction | equation | compartment | EC | gene rule | PMID
ATP:oxaloacetate carboxy-lyase (transphosphorylating;phosphoenolpyruvate-forming) | ATP + Oxaloacetate → ADP + CO2 + Phosphoenolpyruvate | cytosol | 4.1.1.49 | bin53.fa_assembly.RAST.CDS.1736 and bin53.fa_assembly.RAST.CDS.1736_mRNA | -
ATP:pyruvate 2-O-phosphotransferase | ADP + Phosphoenolpyruvate + H+ → ATP + Pyruvate | cytosol | 2.7.1.40 | bin53.fa_assembly.RAST.CDS.1111_mRNA and bin53.fa_assembly.RAST.CDS.1111 | -
pyruvate:thiamin diphosphate acetaldehydetransferase (decarboxylating) | Pyruvate + TPP + H+ → CO2 + 2-Hydroxyethyl-ThPP | cytosol | 1.2.4.1, 2.2.1.6, 4.1.1.1 | (bin53.fa_assembly.RAST.CDS.261 and bin53.fa_assembly.RAST.CDS.261_mRNA and bin53.fa_assembly.RAST.CDS.262 and bin53.fa_assembly.RAST.CDS.262_mRNA) or (bin53.fa_assembly.RAST.CDS.480 and bin53.fa_assembly.RAST.CDS.480_mRNA and bin53.fa_assembly.RAST.CDS.1302 and bin53.fa_assembly.RAST.CDS.1302_mRNA) | -
2-(alpha-Hydroxyethyl)thiamine diphosphate:lipoamide | Lipoamide + 2-Hydroxyethyl-ThPP → TPP + S-Acetyldihydrolipoamide | cytosol | 1.2.4.1 | bin53.fa_assembly.RAST.CDS.261 and bin53.fa_assembly.RAST.CDS.261_mRNA and bin53.fa_assembly.RAST.CDS.262 and bin53.fa_assembly.RAST.CDS.262_mRNA | -
acetyl-CoA:enzyme N6-(dihydrolipoyl)lysine S-acetyltransferase | CoA + S-Acetyldihydrolipoamide → Acetyl-CoA + Dihydrolipoamide | cytosol | 2.3.1.12 | bin53.fa_assembly.RAST.CDS.2054 and bin53.fa_assembly.RAST.CDS.2054_mRNA and bin53.fa_assembly.RAST.CDS.263 and bin53.fa_assembly.RAST.CDS.263_mRNA and bin53.fa_assembly.RAST.CDS.1554 and bin53.fa_assembly.RAST.CDS.1554_mRNA | -
pyruvate:ferredoxin 2-oxidoreductase (CoA-acetylating) | CoA + Pyruvate + 2 Oxidizedferredoxin → CO2 + Acetyl-CoA + H+ + 2 Reducedferredoxin | cytosol | 1.2.7.-, 1.2.7.1 | (bin53.fa_assembly.RAST.CDS.302_mRNA and bin53.fa_assembly.RAST.CDS.302) or bin53.fa_assembly.RAST.CDS.74 or (bin53.fa_assembly.RAST.CDS.75 and bin53.fa_assembly.RAST.CDS.2023) or (bin53.fa_assembly.RAST.CDS.635 and bin53.fa_assembly.RAST.CDS.74) | -
2-phospho-D-glycerate hydro-lyase (phosphoenolpyruvate-forming) | 2-Phospho-D-glycerate ⇌ H2O + Phosphoenolpyruvate | cytosol | 4.2.1.11 | bin53.fa_assembly.RAST.CDS.2315_mRNA and bin53.fa_assembly.RAST.CDS.2315 | -
D-Glyceraldehyde-3-phosphate:NAD+ oxidoreductase(phosphorylating) | NAD + Phosphate + Glyceraldehyde3-phosphate ⇌ NADH + H+ + 1,3-Bisphospho-D-glycerate | cytosol | 1.2.1.59, 1.2.1.12 | bin53.fa_assembly.RAST.CDS.1747 and bin53.fa_assembly.RAST.CDS.1747_mRNA | -
ATP:3-phospho-D-glycerate 1-phosphotransferase | ATP + 3-Phosphoglycerate ⇌ ADP + 1,3-Bisphospho-D-glycerate | cytosol | 2.7.2.3 | bin53.fa_assembly.RAST.CDS.1068 and bin53.fa_assembly.RAST.CDS.1068_mRNA | -
D-glyceraldehyde-3-phosphate aldose-ketose-isomerase | Glyceraldehyde3-phosphate ⇌ Glycerone-phosphate | cytosol | 5.3.1.1 | bin53.fa_assembly.RAST.CDS.671_mRNA and bin53.fa_assembly.RAST.CDS.671 | -
2-Phospho-D-glycerate 2,3-phosphomutase | 2-Phospho-D-glycerate ⇌ 3-Phosphoglycerate | cytosol | 5.4.2.1, 5.4.2.12, 5.4.2.11 | (bin53.fa_assembly.RAST.CDS.392_mRNA and bin53.fa_assembly.RAST.CDS.392) or bin53.fa_assembly.RAST.CDS.392 | -
Ethanol:NAD+ oxidoreductase | NAD + Ethanol ⇌ NADH + H+ + Acetaldehyde | cytosol | 1.1.1.1, 1.1.1.71 | bin53.fa_assembly.RAST.CDS.1762_mRNA and bin53.fa_assembly.RAST.CDS.1762 | -
Acetaldehyde:NAD+ oxidoreductase | H2O + NAD + Acetaldehyde → NADH + Acetate + 2 H+ | cytosol | 1.2.1.5, 1.2.1.3 | bin53.fa_assembly.RAST.CDS.1549_mRNA and bin53.fa_assembly.RAST.CDS.1677_mRNA and bin53.fa_assembly.RAST.CDS.1548_mRNA and bin53.fa_assembly.RAST.CDS.1549 and bin53.fa_assembly.RAST.CDS.1677 and bin53.fa_assembly.RAST.CDS.1548 | -
Acetate:CoA ligase (AMP-forming) | ATP + CoA + Acetate → PPi + AMP + Acetyl-CoA + H+ | cytosol | 6.2.1.1 | bin53.fa_assembly.RAST.CDS.376 and bin53.fa_assembly.RAST.CDS.1449 and bin53.fa_assembly.RAST.CDS.376_mRNA and bin53.fa_assembly.RAST.CDS.1449_mRNA | -
alpha-D-Glucose 1-phosphate 1,6-phosphomutase | D-glucose-6-phosphate → Glucose-1-phosphate | cytosol | 5.4.2.5, 5.4.2.2 | bin53.fa_assembly.RAST.CDS.1885 and bin53.fa_assembly.RAST.CDS.1885_mRNA and bin53.fa_assembly.RAST.CDS.592_mRNA and bin53.fa_assembly.RAST.CDS.592 | -
D-glucose-6-phosphate aldose-ketose-isomerase | D-glucose-6-phosphate ⇌ D-fructose-6-phosphate | cytosol | 5.3.1.9 | bin53.fa_assembly.RAST.CDS.2173 and bin53.fa_assembly.RAST.CDS.2173_mRNA and bin53.fa_assembly.RAST.CDS.2411_mRNA and bin53.fa_assembly.RAST.CDS.2411 | -
D-glucose 1-epimerase | D-Glucose ⇌ beta-D-Glucose | cytosol | 5.1.3.3 | bin53.fa_assembly.RAST.CDS.2294 and bin53.fa_assembly.RAST.CDS.1571_mRNA and bin53.fa_assembly.RAST.CDS.1571 and bin53.fa_assembly.RAST.CDS.2294_mRNA | -
ATP:alpha-D-glucose 6-phosphotransferase | ATP + ALPHA-D-GLUCOSE ⇌ ADP + H+ + 6-O-phosphonato-alpha-D-glucopyranose | cytosol | 2.7.1.2, 2.7.1.1 | bin53.fa_assembly.RAST.CDS.1746 and bin53.fa_assembly.RAST.CDS.1746_mRNA | -
phosphoglucose mutase | 6-O-phosphonato-alpha-D-glucopyranose → Glucose-1-phosphate | cytosol | 5.4.2.2 | bin53.fa_assembly.RAST.CDS.1885 and bin53.fa_assembly.RAST.CDS.1885_mRNA and bin53.fa_assembly.RAST.CDS.592_mRNA and bin53.fa_assembly.RAST.CDS.592 | -

Subsystem: Glycolysis / Gluconeogenesis